725.21 (emmamglass/PATHGENN): Drug metabolism - other enzymes
Organism: Haemophilus influenzae biotype aegyptius
9 reactions and 10 genes.
The model file names no subsystems; reactions are grouped by the subsystem or pathway that their identifiers have in BiGG, VMH, KEGG or MetaCyc, so a group may be only a fragment of its pathway.
Gene identifiers with a prefix, such as hif:HIBPF_07070, appear to be sequence matches in KEGG and can belong to other species.

- 5'-Deoxy-5-fluorocytidine + H2O + H+ ⇌ Doxifluridine + NH3 in the cytosol. 5'-deoxy-5-fluorocytidine aminohydrolase (EC 3.5.4.5), encoded by hif:HIBPF_07070 or dau:Daud_2046.
- Floxuridine + ATP ⇌ 5-Fluorodeoxyuridine monophosphate + ADP + H+ in the cytosol. ATP:5-fluorodeoxyuridine 5'-phosphotransferase (EC 2.7.1.21), encoded by hif:HIBPF_18050.
- 5-FU + Ribose 1-phosphate → 5-Fluorouridine + Phosphate in the cytosol. 5-fluorouridine:phosphate alpha-D-ribosyltransferase (EC 2.4.2.3), encoded by hif:HIBPF_02230.
- 5-Fluorouridine + ATP ⇌ 5-Fluorouridine monophosphate + ADP + H+ in the cytosol. ATP:5-fluorouridine 5'-phosphotransferase (EC 2.7.1.48), encoded by hif:HIBPF_19560 or abat:CFX1CAM_0174.
- 6-Methylmercaptopurine + PRPP ⇌ 6-Methylthioinosine-5'-monophosphate + PPi + H+ in the cytosol. 6-Methylthiopurine 5'-Monophosphate Ribonucleotide:Diphosphate Phospho-D-Ribosyltransferase (EC 2.4.2.8), encoded by hif:HIBPF_11210.
- Mercaptopurine + PRPP ⇌ 6-Thioinosine 5'-monophosphate + PPi + H+ in the cytosol. 6-Thioinosine 5'-Monophosphate:Diphosphate Phospho-D-Ribosyltransferase (EC 2.4.2.8), encoded by hif:HIBPF_11210.
- 6-Thioinosine 5'-monophosphate + H2O + NAD ⇌ 6-Thioxanthine 5'-monophosphate + NADH + H+ in the cytosol. 6-thioinosine 5'-monophosphate:NAD+ oxidoreductase (EC 1.1.1.205), encoded by hif:HIBPF_01600 or cbla:CBLAS_0458.
- H2O + ATP + L-Glutamine + 6-Thioxanthine 5'-monophosphate ⇌ 6-Thioguanosine monophosphate + PPi + AMP + L-Glutamate + 3 H+ in the cytosol. 6-Thioxanthine 5'-Monophosphate:L-Glutamine Amido-Ligase (Amp-Forming) (EC 6.3.5.2), encoded by hif:HIBPF_01610.
- Thioguanine + PRPP ⇌ PPi + H+ + 6-Thioguanosine monophosphate in the cytosol. 6-Thioguanosine Monophosphate:Diphosphate Phospho-D-Ribosyltransferase (EC 2.4.2.8), encoded by hif:HIBPF_11210.

Genes: hif:HIBPF_19560, abat:CFX1CAM_0174, hif:HIBPF_01600, cbla:CBLAS_0458, hif:HIBPF_01610, hif:HIBPF_07070, dau:Daud_2046, hif:HIBPF_18050, hif:HIBPF_02230, hif:HIBPF_11210